model_3HP (SysBioChalmers/workshops): Reactions with no subsystem (part 8 of 10)
Organism: Saccharomyces cerevisiae S288C
1871 reactions and 390 genes.

1343. phosphatidate (1-18:0, 2-18:1) transport, cell envelope-ER membrane (r_3909)
   phosphatidate (1-18:0, 2-18:1) [cell envelope] <=> phosphatidate (1-18:0, 2-18:1) [endoplasmic reticulum membrane]

1344. phosphatidate (1-18:0, 2-18:1) [endoplasmic reticulum membrane] SLIME rxn (r_4085)
   phosphatidate (1-18:0, 2-18:1) [endoplasmic reticulum membrane] => 0.702993 phosphatidate backbone [endoplasmic reticulum membrane] + 0.284483 C18:0 chain [cytoplasm] + 0.282467 C18:1 chain [cytoplasm]

1345. phosphatidate (1-18:1, 2-18:1) transport, lipid particle-ER membrane (r_3758)
   phosphatidate (1-18:1, 2-18:1) [lipid particle] <=> phosphatidate (1-18:1, 2-18:1) [endoplasmic reticulum membrane]

1346. phosphatidate (1-18:1, 2-18:1) transport, ER membrane-Golgi membrane (r_3804)
   phosphatidate (1-18:1, 2-18:1) [endoplasmic reticulum membrane] <=> phosphatidate (1-18:1, 2-18:1) [Golgi membrane]

1347. PA phosphatase (1-18:1, 2-18:1), Golgi membrane (r_2367), EC 3.1.3.-, 3.1.3.4
   H2O + phosphatidate (1-18:1, 2-18:1) => phosphate + diglyceride (1-18:1, 2-18:1)  (Golgi membrane)
   Genes: LPP1

1348. PA kinase (1-18:1, 2-18:1), Golgi membrane (r_3339)
   phosphatidate (1-18:1, 2-18:1) + ATP <=> ADP + 1,2-diacylglycerol 3-diphosphate (1-18:1, 2-18:1)  (Golgi membrane)

1349. DGPP phosphatase (1-18:1, 2-18:1), Golgi membrane (r_3239), EC 3.1.3.-, 3.1.3.4
   H2O + 1,2-diacylglycerol 3-diphosphate (1-18:1, 2-18:1) => phosphate + phosphatidate (1-18:1, 2-18:1) + H+  (Golgi membrane)
   Genes: LPP1

1350. phosphatidate (1-18:1, 2-18:1) transport, ER membrane-vacuolar membrane (r_3836)
   phosphatidate (1-18:1, 2-18:1) [endoplasmic reticulum membrane] <=> phosphatidate (1-18:1, 2-18:1) [vacuolar membrane]

1351. PA kinase (1-18:1, 2-18:1), vacuolar membrane (r_3347)
   phosphatidate (1-18:1, 2-18:1) + ATP <=> ADP + 1,2-diacylglycerol 3-diphosphate (1-18:1, 2-18:1)  (vacuolar membrane)

1352. phosphatidate (1-18:1, 2-18:1) transport, cell envelope-ER membrane (r_3910)
   phosphatidate (1-18:1, 2-18:1) [cell envelope] <=> phosphatidate (1-18:1, 2-18:1) [endoplasmic reticulum membrane]

1353. phosphatidate (1-18:1, 2-18:1) [endoplasmic reticulum membrane] SLIME rxn (r_4087)
   phosphatidate (1-18:1, 2-18:1) [endoplasmic reticulum membrane] => 0.700978 phosphatidate backbone [endoplasmic reticulum membrane] + 0.564934 C18:1 chain [cytoplasm]

1354. phosphatidyl-L-serine (1-16:0, 2-16:1) transport, ER membrane-mitochondrial membrane (r_3765)
   phosphatidyl-L-serine (1-16:0, 2-16:1) [endoplasmic reticulum membrane] <=> phosphatidyl-L-serine (1-16:0, 2-16:1) [mitochondrial membrane]

1355. phosphatidyl-L-serine (1-16:1, 2-16:1) transport, ER membrane-mitochondrial membrane (r_3766)
   phosphatidyl-L-serine (1-16:1, 2-16:1) [endoplasmic reticulum membrane] <=> phosphatidyl-L-serine (1-16:1, 2-16:1) [mitochondrial membrane]

1356. phosphatidyl-L-serine (1-18:0, 2-16:1) transport, ER membrane-mitochondrial membrane (r_3767)
   phosphatidyl-L-serine (1-18:0, 2-16:1) [endoplasmic reticulum membrane] <=> phosphatidyl-L-serine (1-18:0, 2-16:1) [mitochondrial membrane]

1357. phosphatidyl-L-serine (1-18:1, 2-16:1) transport, ER membrane-mitochondrial membrane (r_3768)
   phosphatidyl-L-serine (1-18:1, 2-16:1) [endoplasmic reticulum membrane] <=> phosphatidyl-L-serine (1-18:1, 2-16:1) [mitochondrial membrane]

1358. phosphatidyl-L-serine (1-16:0, 2-18:1) transport, ER membrane-mitochondrial membrane (r_3769)
   phosphatidyl-L-serine (1-16:0, 2-18:1) [endoplasmic reticulum membrane] <=> phosphatidyl-L-serine (1-16:0, 2-18:1) [mitochondrial membrane]

1359. phosphatidyl-L-serine (1-16:1, 2-18:1) transport, ER membrane-mitochondrial membrane (r_3770)
   phosphatidyl-L-serine (1-16:1, 2-18:1) [endoplasmic reticulum membrane] <=> phosphatidyl-L-serine (1-16:1, 2-18:1) [mitochondrial membrane]

1360. phosphatidyl-L-serine (1-18:0, 2-18:1) transport, ER membrane-mitochondrial membrane (r_3771)
   phosphatidyl-L-serine (1-18:0, 2-18:1) [endoplasmic reticulum membrane] <=> phosphatidyl-L-serine (1-18:0, 2-18:1) [mitochondrial membrane]

1361. phosphatidyl-L-serine (1-18:1, 2-18:1) transport, ER membrane-mitochondrial membrane (r_3772)
   phosphatidyl-L-serine (1-18:1, 2-18:1) [endoplasmic reticulum membrane] <=> phosphatidyl-L-serine (1-18:1, 2-18:1) [mitochondrial membrane]

1362. phosphatidylethanolamine (1-16:0, 2-16:1) transport, mitochondrial membrane-ER membrane (r_3773)
   phosphatidylethanolamine (1-16:0, 2-16:1) [mitochondrial membrane] <=> phosphatidylethanolamine (1-16:0, 2-16:1) [endoplasmic reticulum membrane]

1363. phosphatidylethanolamine (1-16:0, 2-16:1) [endoplasmic reticulum membrane] SLIME rxn (r_3997)
   phosphatidylethanolamine (1-16:0, 2-16:1) [endoplasmic reticulum membrane] => 0.689954 phosphatidylethanolamine backbone [endoplasmic reticulum membrane] + 0.256429 C16:0 chain [cytoplasm] + 0.254413 C16:1 chain [cytoplasm]

1364. phosphatidylethanolamine transport, ER membrane-cytoplasm (r_4005)
   phosphatidylethanolamine backbone [endoplasmic reticulum membrane] <=> phosphatidylethanolamine backbone [cytoplasm]

1365. phosphatidylethanolamine (1-16:0, 2-16:1) transport, ER membrane-lipid particle (r_3739)
   phosphatidylethanolamine (1-16:0, 2-16:1) [endoplasmic reticulum membrane] <=> phosphatidylethanolamine (1-16:0, 2-16:1) [lipid particle]

1366. phosphatidylethanolamine (1-16:0, 2-16:1) transport, Golgi membrane-ER membrane (r_3821)
   phosphatidylethanolamine (1-16:0, 2-16:1) [Golgi membrane] <=> phosphatidylethanolamine (1-16:0, 2-16:1) [endoplasmic reticulum membrane]

1367. phosphatidylethanolamine (1-16:0, 2-16:1) transport, vacuolar membrane-ER membrane (r_3853)
   phosphatidylethanolamine (1-16:0, 2-16:1) [vacuolar membrane] <=> phosphatidylethanolamine (1-16:0, 2-16:1) [endoplasmic reticulum membrane]

1368. phosphatidylethanolamine (1-16:0, 2-16:1) transport, ER membrane-cell envelope (r_3885)
   phosphatidylethanolamine (1-16:0, 2-16:1) [endoplasmic reticulum membrane] <=> phosphatidylethanolamine (1-16:0, 2-16:1) [cell envelope]

1369. phosphatidylethanolamine (1-16:1, 2-16:1) transport, mitochondrial membrane-ER membrane (r_3774)
   phosphatidylethanolamine (1-16:1, 2-16:1) [mitochondrial membrane] <=> phosphatidylethanolamine (1-16:1, 2-16:1) [endoplasmic reticulum membrane]

1370. phosphatidylethanolamine (1-16:1, 2-16:1) [endoplasmic reticulum membrane] SLIME rxn (r_3998)
   phosphatidylethanolamine (1-16:1, 2-16:1) [endoplasmic reticulum membrane] => 0.687939 phosphatidylethanolamine backbone [endoplasmic reticulum membrane] + 0.508826 C16:1 chain [cytoplasm]

1371. phosphatidylethanolamine (1-16:1, 2-16:1) transport, ER membrane-lipid particle (r_3740)
   phosphatidylethanolamine (1-16:1, 2-16:1) [endoplasmic reticulum membrane] <=> phosphatidylethanolamine (1-16:1, 2-16:1) [lipid particle]

1372. phosphatidylethanolamine (1-16:1, 2-16:1) transport, Golgi membrane-ER membrane (r_3822)
   phosphatidylethanolamine (1-16:1, 2-16:1) [Golgi membrane] <=> phosphatidylethanolamine (1-16:1, 2-16:1) [endoplasmic reticulum membrane]

1373. phosphatidylethanolamine (1-16:1, 2-16:1) transport, vacuolar membrane-ER membrane (r_3854)
   phosphatidylethanolamine (1-16:1, 2-16:1) [vacuolar membrane] <=> phosphatidylethanolamine (1-16:1, 2-16:1) [endoplasmic reticulum membrane]

1374. phosphatidylethanolamine (1-16:1, 2-16:1) transport, ER membrane-cell envelope (r_3886)
   phosphatidylethanolamine (1-16:1, 2-16:1) [endoplasmic reticulum membrane] <=> phosphatidylethanolamine (1-16:1, 2-16:1) [cell envelope]

1375. phosphatidylethanolamine (1-18:0, 2-16:1) transport, mitochondrial membrane-ER membrane (r_3775)
   phosphatidylethanolamine (1-18:0, 2-16:1) [mitochondrial membrane] <=> phosphatidylethanolamine (1-18:0, 2-16:1) [endoplasmic reticulum membrane]

1376. phosphatidylethanolamine (1-18:0, 2-16:1) [endoplasmic reticulum membrane] SLIME rxn (r_3999)
   phosphatidylethanolamine (1-18:0, 2-16:1) [endoplasmic reticulum membrane] => 0.718008 phosphatidylethanolamine backbone [endoplasmic reticulum membrane] + 0.254413 C16:1 chain [cytoplasm] + 0.284483 C18:0 chain [cytoplasm]

1377. phosphatidylethanolamine (1-18:0, 2-16:1) transport, ER membrane-lipid particle (r_3741)
   phosphatidylethanolamine (1-18:0, 2-16:1) [endoplasmic reticulum membrane] <=> phosphatidylethanolamine (1-18:0, 2-16:1) [lipid particle]

1378. phosphatidylethanolamine (1-18:0, 2-16:1) transport, Golgi membrane-ER membrane (r_3823)
   phosphatidylethanolamine (1-18:0, 2-16:1) [Golgi membrane] <=> phosphatidylethanolamine (1-18:0, 2-16:1) [endoplasmic reticulum membrane]

1379. phosphatidylethanolamine (1-18:0, 2-16:1) transport, vacuolar membrane-ER membrane (r_3855)
   phosphatidylethanolamine (1-18:0, 2-16:1) [vacuolar membrane] <=> phosphatidylethanolamine (1-18:0, 2-16:1) [endoplasmic reticulum membrane]

1380. phosphatidylethanolamine (1-18:0, 2-16:1) transport, ER membrane-cell envelope (r_3887)
   phosphatidylethanolamine (1-18:0, 2-16:1) [endoplasmic reticulum membrane] <=> phosphatidylethanolamine (1-18:0, 2-16:1) [cell envelope]

1381. phosphatidylethanolamine (1-18:1, 2-16:1) transport, mitochondrial membrane-ER membrane (r_3776)
   phosphatidylethanolamine (1-18:1, 2-16:1) [mitochondrial membrane] <=> phosphatidylethanolamine (1-18:1, 2-16:1) [endoplasmic reticulum membrane]

1382. phosphatidylethanolamine (1-18:1, 2-16:1) [endoplasmic reticulum membrane] SLIME rxn (r_4000)
   phosphatidylethanolamine (1-18:1, 2-16:1) [endoplasmic reticulum membrane] => 0.715992 phosphatidylethanolamine backbone [endoplasmic reticulum membrane] + 0.254413 C16:1 chain [cytoplasm] + 0.282467 C18:1 chain [cytoplasm]

1383. phosphatidylethanolamine (1-18:1, 2-16:1) transport, ER membrane-lipid particle (r_3742)
   phosphatidylethanolamine (1-18:1, 2-16:1) [endoplasmic reticulum membrane] <=> phosphatidylethanolamine (1-18:1, 2-16:1) [lipid particle]

1384. phosphatidylethanolamine (1-18:1, 2-16:1) transport, Golgi membrane-ER membrane (r_3824)
   phosphatidylethanolamine (1-18:1, 2-16:1) [Golgi membrane] <=> phosphatidylethanolamine (1-18:1, 2-16:1) [endoplasmic reticulum membrane]

1385. phosphatidylethanolamine (1-18:1, 2-16:1) transport, vacuolar membrane-ER membrane (r_3856)
   phosphatidylethanolamine (1-18:1, 2-16:1) [vacuolar membrane] <=> phosphatidylethanolamine (1-18:1, 2-16:1) [endoplasmic reticulum membrane]

1386. phosphatidylethanolamine (1-18:1, 2-16:1) transport, ER membrane-cell envelope (r_3888)
   phosphatidylethanolamine (1-18:1, 2-16:1) [endoplasmic reticulum membrane] <=> phosphatidylethanolamine (1-18:1, 2-16:1) [cell envelope]

1387. phosphatidylethanolamine (1-16:0, 2-18:1) transport, mitochondrial membrane-ER membrane (r_3777)
   phosphatidylethanolamine (1-16:0, 2-18:1) [mitochondrial membrane] <=> phosphatidylethanolamine (1-16:0, 2-18:1) [endoplasmic reticulum membrane]

1388. phosphatidylethanolamine (1-16:0, 2-18:1) [endoplasmic reticulum membrane] SLIME rxn (r_4001)
   phosphatidylethanolamine (1-16:0, 2-18:1) [endoplasmic reticulum membrane] => 0.718008 phosphatidylethanolamine backbone [endoplasmic reticulum membrane] + 0.256429 C16:0 chain [cytoplasm] + 0.282467 C18:1 chain [cytoplasm]

1389. phosphatidylethanolamine (1-16:0, 2-18:1) transport, ER membrane-lipid particle (r_3743)
   phosphatidylethanolamine (1-16:0, 2-18:1) [endoplasmic reticulum membrane] <=> phosphatidylethanolamine (1-16:0, 2-18:1) [lipid particle]

1390. phosphatidylethanolamine (1-16:0, 2-18:1) transport, Golgi membrane-ER membrane (r_3825)
   phosphatidylethanolamine (1-16:0, 2-18:1) [Golgi membrane] <=> phosphatidylethanolamine (1-16:0, 2-18:1) [endoplasmic reticulum membrane]

1391. phosphatidylethanolamine (1-16:0, 2-18:1) transport, vacuolar membrane-ER membrane (r_3857)
   phosphatidylethanolamine (1-16:0, 2-18:1) [vacuolar membrane] <=> phosphatidylethanolamine (1-16:0, 2-18:1) [endoplasmic reticulum membrane]

1392. phosphatidylethanolamine (1-16:0, 2-18:1) transport, ER membrane-cell envelope (r_3889)
   phosphatidylethanolamine (1-16:0, 2-18:1) [endoplasmic reticulum membrane] <=> phosphatidylethanolamine (1-16:0, 2-18:1) [cell envelope]

1393. phosphatidylethanolamine (1-16:1, 2-18:1) transport, mitochondrial membrane-ER membrane (r_3778)
   phosphatidylethanolamine (1-16:1, 2-18:1) [mitochondrial membrane] <=> phosphatidylethanolamine (1-16:1, 2-18:1) [endoplasmic reticulum membrane]

1394. phosphatidylethanolamine (1-16:1, 2-18:1) [endoplasmic reticulum membrane] SLIME rxn (r_4002)
   phosphatidylethanolamine (1-16:1, 2-18:1) [endoplasmic reticulum membrane] => 0.715992 phosphatidylethanolamine backbone [endoplasmic reticulum membrane] + 0.254413 C16:1 chain [cytoplasm] + 0.282467 C18:1 chain [cytoplasm]

1395. phosphatidylethanolamine (1-16:1, 2-18:1) transport, ER membrane-lipid particle (r_3744)
   phosphatidylethanolamine (1-16:1, 2-18:1) [endoplasmic reticulum membrane] <=> phosphatidylethanolamine (1-16:1, 2-18:1) [lipid particle]

1396. phosphatidylethanolamine (1-16:1, 2-18:1) transport, Golgi membrane-ER membrane (r_3826)
   phosphatidylethanolamine (1-16:1, 2-18:1) [Golgi membrane] <=> phosphatidylethanolamine (1-16:1, 2-18:1) [endoplasmic reticulum membrane]

1397. phosphatidylethanolamine (1-16:1, 2-18:1) transport, vacuolar membrane-ER membrane (r_3858)
   phosphatidylethanolamine (1-16:1, 2-18:1) [vacuolar membrane] <=> phosphatidylethanolamine (1-16:1, 2-18:1) [endoplasmic reticulum membrane]

1398. phosphatidylethanolamine (1-16:1, 2-18:1) transport, ER membrane-cell envelope (r_3890)
   phosphatidylethanolamine (1-16:1, 2-18:1) [endoplasmic reticulum membrane] <=> phosphatidylethanolamine (1-16:1, 2-18:1) [cell envelope]

1399. phosphatidylethanolamine (1-18:0, 2-18:1) transport, mitochondrial membrane-ER membrane (r_3779)
   phosphatidylethanolamine (1-18:0, 2-18:1) [mitochondrial membrane] <=> phosphatidylethanolamine (1-18:0, 2-18:1) [endoplasmic reticulum membrane]

1400. phosphatidylethanolamine (1-18:0, 2-18:1) [endoplasmic reticulum membrane] SLIME rxn (r_4003)
   phosphatidylethanolamine (1-18:0, 2-18:1) [endoplasmic reticulum membrane] => 0.746062 phosphatidylethanolamine backbone [endoplasmic reticulum membrane] + 0.284483 C18:0 chain [cytoplasm] + 0.282467 C18:1 chain [cytoplasm]

1401. phosphatidylethanolamine (1-18:0, 2-18:1) transport, ER membrane-lipid particle (r_3745)
   phosphatidylethanolamine (1-18:0, 2-18:1) [endoplasmic reticulum membrane] <=> phosphatidylethanolamine (1-18:0, 2-18:1) [lipid particle]

1402. phosphatidylethanolamine (1-18:0, 2-18:1) transport, Golgi membrane-ER membrane (r_3827)
   phosphatidylethanolamine (1-18:0, 2-18:1) [Golgi membrane] <=> phosphatidylethanolamine (1-18:0, 2-18:1) [endoplasmic reticulum membrane]

1403. phosphatidylethanolamine (1-18:0, 2-18:1) transport, vacuolar membrane-ER membrane (r_3859)
   phosphatidylethanolamine (1-18:0, 2-18:1) [vacuolar membrane] <=> phosphatidylethanolamine (1-18:0, 2-18:1) [endoplasmic reticulum membrane]

1404. phosphatidylethanolamine (1-18:0, 2-18:1) transport, ER membrane-cell envelope (r_3891)
   phosphatidylethanolamine (1-18:0, 2-18:1) [endoplasmic reticulum membrane] <=> phosphatidylethanolamine (1-18:0, 2-18:1) [cell envelope]

1405. phosphatidylethanolamine (1-18:1, 2-18:1) transport, mitochondrial membrane-ER membrane (r_3780)
   phosphatidylethanolamine (1-18:1, 2-18:1) [mitochondrial membrane] <=> phosphatidylethanolamine (1-18:1, 2-18:1) [endoplasmic reticulum membrane]

1406. phosphatidylethanolamine (1-18:1, 2-18:1) [endoplasmic reticulum membrane] SLIME rxn (r_4004)
   phosphatidylethanolamine (1-18:1, 2-18:1) [endoplasmic reticulum membrane] => 0.744046 phosphatidylethanolamine backbone [endoplasmic reticulum membrane] + 0.564934 C18:1 chain [cytoplasm]

1407. phosphatidylethanolamine (1-18:1, 2-18:1) transport, ER membrane-lipid particle (r_3746)
   phosphatidylethanolamine (1-18:1, 2-18:1) [endoplasmic reticulum membrane] <=> phosphatidylethanolamine (1-18:1, 2-18:1) [lipid particle]

1408. phosphatidylethanolamine (1-18:1, 2-18:1) transport, Golgi membrane-ER membrane (r_3828)
   phosphatidylethanolamine (1-18:1, 2-18:1) [Golgi membrane] <=> phosphatidylethanolamine (1-18:1, 2-18:1) [endoplasmic reticulum membrane]

1409. phosphatidylethanolamine (1-18:1, 2-18:1) transport, vacuolar membrane-ER membrane (r_3860)
   phosphatidylethanolamine (1-18:1, 2-18:1) [vacuolar membrane] <=> phosphatidylethanolamine (1-18:1, 2-18:1) [endoplasmic reticulum membrane]

1410. phosphatidylethanolamine (1-18:1, 2-18:1) transport, ER membrane-cell envelope (r_3892)
   phosphatidylethanolamine (1-18:1, 2-18:1) [endoplasmic reticulum membrane] <=> phosphatidylethanolamine (1-18:1, 2-18:1) [cell envelope]

1411. phosphatidyl-L-serine (1-16:0, 2-16:1) transport, ER membrane-Golgi membrane (r_3813)
   phosphatidyl-L-serine (1-16:0, 2-16:1) [endoplasmic reticulum membrane] <=> phosphatidyl-L-serine (1-16:0, 2-16:1) [Golgi membrane]

1412. phosphatidyl-L-serine (1-16:1, 2-16:1) transport, ER membrane-Golgi membrane (r_3814)
   phosphatidyl-L-serine (1-16:1, 2-16:1) [endoplasmic reticulum membrane] <=> phosphatidyl-L-serine (1-16:1, 2-16:1) [Golgi membrane]

1413. phosphatidyl-L-serine (1-18:0, 2-16:1) transport, ER membrane-Golgi membrane (r_3815)
   phosphatidyl-L-serine (1-18:0, 2-16:1) [endoplasmic reticulum membrane] <=> phosphatidyl-L-serine (1-18:0, 2-16:1) [Golgi membrane]

1414. phosphatidyl-L-serine (1-18:1, 2-16:1) transport, ER membrane-Golgi membrane (r_3816)
   phosphatidyl-L-serine (1-18:1, 2-16:1) [endoplasmic reticulum membrane] <=> phosphatidyl-L-serine (1-18:1, 2-16:1) [Golgi membrane]

1415. phosphatidyl-L-serine (1-16:0, 2-18:1) transport, ER membrane-Golgi membrane (r_3817)
   phosphatidyl-L-serine (1-16:0, 2-18:1) [endoplasmic reticulum membrane] <=> phosphatidyl-L-serine (1-16:0, 2-18:1) [Golgi membrane]

1416. phosphatidyl-L-serine (1-16:1, 2-18:1) transport, ER membrane-Golgi membrane (r_3818)
   phosphatidyl-L-serine (1-16:1, 2-18:1) [endoplasmic reticulum membrane] <=> phosphatidyl-L-serine (1-16:1, 2-18:1) [Golgi membrane]

1417. phosphatidyl-L-serine (1-18:0, 2-18:1) transport, ER membrane-Golgi membrane (r_3819)
   phosphatidyl-L-serine (1-18:0, 2-18:1) [endoplasmic reticulum membrane] <=> phosphatidyl-L-serine (1-18:0, 2-18:1) [Golgi membrane]

1418. phosphatidyl-L-serine (1-18:1, 2-18:1) transport, ER membrane-Golgi membrane (r_3820)
   phosphatidyl-L-serine (1-18:1, 2-18:1) [endoplasmic reticulum membrane] <=> phosphatidyl-L-serine (1-18:1, 2-18:1) [Golgi membrane]

1419. phosphatidyl-L-serine (1-16:0, 2-16:1) transport, ER membrane-vacuolar membrane (r_3845)
   phosphatidyl-L-serine (1-16:0, 2-16:1) [endoplasmic reticulum membrane] <=> phosphatidyl-L-serine (1-16:0, 2-16:1) [vacuolar membrane]

1420. phosphatidyl-L-serine (1-16:1, 2-16:1) transport, ER membrane-vacuolar membrane (r_3846)
   phosphatidyl-L-serine (1-16:1, 2-16:1) [endoplasmic reticulum membrane] <=> phosphatidyl-L-serine (1-16:1, 2-16:1) [vacuolar membrane]

1421. phosphatidyl-L-serine (1-18:0, 2-16:1) transport, ER membrane-vacuolar membrane (r_3847)
   phosphatidyl-L-serine (1-18:0, 2-16:1) [endoplasmic reticulum membrane] <=> phosphatidyl-L-serine (1-18:0, 2-16:1) [vacuolar membrane]

1422. phosphatidyl-L-serine (1-18:1, 2-16:1) transport, ER membrane-vacuolar membrane (r_3848)
   phosphatidyl-L-serine (1-18:1, 2-16:1) [endoplasmic reticulum membrane] <=> phosphatidyl-L-serine (1-18:1, 2-16:1) [vacuolar membrane]

1423. phosphatidyl-L-serine (1-16:0, 2-18:1) transport, ER membrane-vacuolar membrane (r_3849)
   phosphatidyl-L-serine (1-16:0, 2-18:1) [endoplasmic reticulum membrane] <=> phosphatidyl-L-serine (1-16:0, 2-18:1) [vacuolar membrane]

1424. phosphatidyl-L-serine (1-16:1, 2-18:1) transport, ER membrane-vacuolar membrane (r_3850)
   phosphatidyl-L-serine (1-16:1, 2-18:1) [endoplasmic reticulum membrane] <=> phosphatidyl-L-serine (1-16:1, 2-18:1) [vacuolar membrane]

1425. phosphatidyl-L-serine (1-18:0, 2-18:1) transport, ER membrane-vacuolar membrane (r_3851)
   phosphatidyl-L-serine (1-18:0, 2-18:1) [endoplasmic reticulum membrane] <=> phosphatidyl-L-serine (1-18:0, 2-18:1) [vacuolar membrane]

1426. phosphatidyl-L-serine (1-18:1, 2-18:1) transport, ER membrane-vacuolar membrane (r_3852)
   phosphatidyl-L-serine (1-18:1, 2-18:1) [endoplasmic reticulum membrane] <=> phosphatidyl-L-serine (1-18:1, 2-18:1) [vacuolar membrane]

1427. phosphatidylcholine (1-16:0, 2-16:1) transport, ER membrane-cell envelope (r_3877)
   phosphatidylcholine (1-16:0, 2-16:1) [endoplasmic reticulum membrane] <=> phosphatidylcholine (1-16:0, 2-16:1) [cell envelope]

1428. phosphatidylcholine (1-16:1, 2-16:1) transport, ER membrane-cell envelope (r_3878)
   phosphatidylcholine (1-16:1, 2-16:1) [endoplasmic reticulum membrane] <=> phosphatidylcholine (1-16:1, 2-16:1) [cell envelope]

1429. phosphatidylcholine (1-18:0, 2-16:1) transport, ER membrane-cell envelope (r_3879)
   phosphatidylcholine (1-18:0, 2-16:1) [endoplasmic reticulum membrane] <=> phosphatidylcholine (1-18:0, 2-16:1) [cell envelope]

1430. phosphatidylcholine (1-18:1, 2-16:1) transport, ER membrane-cell envelope (r_3880)
   phosphatidylcholine (1-18:1, 2-16:1) [endoplasmic reticulum membrane] <=> phosphatidylcholine (1-18:1, 2-16:1) [cell envelope]

1431. phosphatidylcholine (1-16:0, 2-18:1) transport, ER membrane-cell envelope (r_3881)
   phosphatidylcholine (1-16:0, 2-18:1) [endoplasmic reticulum membrane] <=> phosphatidylcholine (1-16:0, 2-18:1) [cell envelope]

1432. phosphatidylcholine (1-16:1, 2-18:1) transport, ER membrane-cell envelope (r_3882)
   phosphatidylcholine (1-16:1, 2-18:1) [endoplasmic reticulum membrane] <=> phosphatidylcholine (1-16:1, 2-18:1) [cell envelope]

1433. phosphatidylcholine (1-18:0, 2-18:1) transport, ER membrane-cell envelope (r_3883)
   phosphatidylcholine (1-18:0, 2-18:1) [endoplasmic reticulum membrane] <=> phosphatidylcholine (1-18:0, 2-18:1) [cell envelope]

1434. phosphatidylcholine (1-18:1, 2-18:1) transport, ER membrane-cell envelope (r_3884)
   phosphatidylcholine (1-18:1, 2-18:1) [endoplasmic reticulum membrane] <=> phosphatidylcholine (1-18:1, 2-18:1) [cell envelope]

1435. phosphatidyl-L-serine (1-16:0, 2-16:1) transport, ER membrane-cell envelope (r_3893)
   phosphatidyl-L-serine (1-16:0, 2-16:1) [endoplasmic reticulum membrane] <=> phosphatidyl-L-serine (1-16:0, 2-16:1) [cell envelope]

1436. phosphatidyl-L-serine (1-16:1, 2-16:1) transport, ER membrane-cell envelope (r_3894)
   phosphatidyl-L-serine (1-16:1, 2-16:1) [endoplasmic reticulum membrane] <=> phosphatidyl-L-serine (1-16:1, 2-16:1) [cell envelope]

1437. phosphatidyl-L-serine (1-18:0, 2-16:1) transport, ER membrane-cell envelope (r_3895)
   phosphatidyl-L-serine (1-18:0, 2-16:1) [endoplasmic reticulum membrane] <=> phosphatidyl-L-serine (1-18:0, 2-16:1) [cell envelope]

1438. phosphatidyl-L-serine (1-18:1, 2-16:1) transport, ER membrane-cell envelope (r_3896)
   phosphatidyl-L-serine (1-18:1, 2-16:1) [endoplasmic reticulum membrane] <=> phosphatidyl-L-serine (1-18:1, 2-16:1) [cell envelope]

1439. phosphatidyl-L-serine (1-16:0, 2-18:1) transport, ER membrane-cell envelope (r_3897)
   phosphatidyl-L-serine (1-16:0, 2-18:1) [endoplasmic reticulum membrane] <=> phosphatidyl-L-serine (1-16:0, 2-18:1) [cell envelope]

1440. phosphatidyl-L-serine (1-16:1, 2-18:1) transport, ER membrane-cell envelope (r_3898)
   phosphatidyl-L-serine (1-16:1, 2-18:1) [endoplasmic reticulum membrane] <=> phosphatidyl-L-serine (1-16:1, 2-18:1) [cell envelope]

1441. phosphatidyl-L-serine (1-18:0, 2-18:1) transport, ER membrane-cell envelope (r_3899)
   phosphatidyl-L-serine (1-18:0, 2-18:1) [endoplasmic reticulum membrane] <=> phosphatidyl-L-serine (1-18:0, 2-18:1) [cell envelope]

1442. phosphatidyl-L-serine (1-18:1, 2-18:1) transport, ER membrane-cell envelope (r_3900)
   phosphatidyl-L-serine (1-18:1, 2-18:1) [endoplasmic reticulum membrane] <=> phosphatidyl-L-serine (1-18:1, 2-18:1) [cell envelope]

1443. lignoceric acid transport, cell envelope-ER membrane (r_3901)
   lignoceric acid [cell envelope] <=> lignoceric acid [endoplasmic reticulum membrane]

1444. lignoceric acid transport, ER membrane-lipid particle (r_3683)
   lignoceric acid [endoplasmic reticulum membrane] <=> lignoceric acid [lipid particle]

1445. fatty-acid--CoA ligase (lignoceric acid), lipid particle (r_2217)
   CoA + ATP + lignoceric acid <=> diphosphate + AMP + tetracosanoyl-CoA  (lipid particle)
   Genes: FAT1

1446. lignoceric acid transport, ER membrane-ER (r_3937)
   lignoceric acid [endoplasmic reticulum membrane] <=> lignoceric acid [endoplasmic reticulum]

1447. cerotic acid transport, cell envelope-ER membrane (r_3902)
   cerotic acid [cell envelope] <=> cerotic acid [endoplasmic reticulum membrane]

1448. cerotic acid transport, ER membrane-lipid particle (r_3684)
   cerotic acid [endoplasmic reticulum membrane] <=> cerotic acid [lipid particle]

1449. fatty-acid--CoA ligase (cerotic acid), lipid particle (r_2218)
   CoA + ATP + cerotic acid <=> diphosphate + AMP + hexacosanoyl-CoA  (lipid particle)
   Genes: FAT1

1450. cerotic acid transport, ER membrane-ER (r_3938)
   cerotic acid [endoplasmic reticulum membrane] <=> cerotic acid [endoplasmic reticulum]

1451. phosphatidate (1-16:0, 2-16:1) transport, cell envelope-ER membrane (r_3903)
   phosphatidate (1-16:0, 2-16:1) [cell envelope] <=> phosphatidate (1-16:0, 2-16:1) [endoplasmic reticulum membrane]

1452. phosphatidate (1-16:0, 2-16:1) transport, ER membrane-mitochondrial membrane (r_3759)
   phosphatidate (1-16:0, 2-16:1) [endoplasmic reticulum membrane] <=> phosphatidate (1-16:0, 2-16:1) [mitochondrial membrane]

1453. phosphatidate (1-16:0, 2-16:1) transport, ER membrane-Golgi membrane (r_3797)
   phosphatidate (1-16:0, 2-16:1) [endoplasmic reticulum membrane] <=> phosphatidate (1-16:0, 2-16:1) [Golgi membrane]

1454. PA phosphatase (1-16:0, 2-16:1), Golgi membrane (r_2360), EC 3.1.3.-, 3.1.3.4
   phosphatidate (1-16:0, 2-16:1) + H2O => phosphate + diglyceride (1-16:0, 2-16:1)  (Golgi membrane)
   Genes: LPP1

1455. PA kinase (1-16:0, 2-16:1), Golgi membrane (r_3332)
   phosphatidate (1-16:0, 2-16:1) + ATP <=> ADP + 1,2-diacylglycerol 3-diphosphate (1-16:0, 2-16:1)  (Golgi membrane)

1456. DGPP phosphatase (1-16:0, 2-16:1), Golgi membrane (r_3232), EC 3.1.3.-, 3.1.3.4
   H2O + 1,2-diacylglycerol 3-diphosphate (1-16:0, 2-16:1) => phosphatidate (1-16:0, 2-16:1) + phosphate + H+  (Golgi membrane)
   Genes: LPP1

1457. phosphatidate (1-16:0, 2-16:1) transport, ER membrane-vacuolar membrane (r_3829)
   phosphatidate (1-16:0, 2-16:1) [endoplasmic reticulum membrane] <=> phosphatidate (1-16:0, 2-16:1) [vacuolar membrane]

1458. PA kinase (1-16:0, 2-16:1), vacuolar membrane (r_3340)
   phosphatidate (1-16:0, 2-16:1) + ATP <=> ADP + 1,2-diacylglycerol 3-diphosphate (1-16:0, 2-16:1)  (vacuolar membrane)

1459. phosphatidate (1-16:0, 2-16:1) [endoplasmic reticulum membrane] SLIME rxn (r_4080)
   phosphatidate (1-16:0, 2-16:1) [endoplasmic reticulum membrane] => 0.64487 phosphatidate backbone [endoplasmic reticulum membrane] + 0.256429 C16:0 chain [cytoplasm] + 0.254413 C16:1 chain [cytoplasm]

1460. phosphatidate (1-16:1, 2-16:1) transport, cell envelope-ER membrane (r_3904)
   phosphatidate (1-16:1, 2-16:1) [cell envelope] <=> phosphatidate (1-16:1, 2-16:1) [endoplasmic reticulum membrane]

1461. phosphatidate (1-16:1, 2-16:1) transport, ER membrane-mitochondrial membrane (r_3760)
   phosphatidate (1-16:1, 2-16:1) [endoplasmic reticulum membrane] <=> phosphatidate (1-16:1, 2-16:1) [mitochondrial membrane]

1462. phosphatidate (1-16:1, 2-16:1) transport, ER membrane-Golgi membrane (r_3798)
   phosphatidate (1-16:1, 2-16:1) [endoplasmic reticulum membrane] <=> phosphatidate (1-16:1, 2-16:1) [Golgi membrane]

1463. PA phosphatase (1-16:1, 2-16:1), Golgi membrane (r_2362), EC 3.1.3.-, 3.1.3.4
   H2O + phosphatidate (1-16:1, 2-16:1) => phosphate + diglyceride (1-16:1, 2-16:1)  (Golgi membrane)
   Genes: LPP1

1464. PA kinase (1-16:1, 2-16:1), Golgi membrane (r_3333)
   phosphatidate (1-16:1, 2-16:1) + ATP <=> ADP + 1,2-diacylglycerol 3-diphosphate (1-16:1, 2-16:1)  (Golgi membrane)

1465. DGPP phosphatase (1-16:1, 2-16:1), Golgi membrane (r_3233), EC 3.1.3.-, 3.1.3.4
   H2O + 1,2-diacylglycerol 3-diphosphate (1-16:1, 2-16:1) => phosphate + phosphatidate (1-16:1, 2-16:1) + H+  (Golgi membrane)
   Genes: LPP1

1466. phosphatidate (1-16:1, 2-16:1) transport, ER membrane-vacuolar membrane (r_3830)
   phosphatidate (1-16:1, 2-16:1) [endoplasmic reticulum membrane] <=> phosphatidate (1-16:1, 2-16:1) [vacuolar membrane]

1467. PA kinase (1-16:1, 2-16:1), vacuolar membrane (r_3341)
   phosphatidate (1-16:1, 2-16:1) + ATP <=> ADP + 1,2-diacylglycerol 3-diphosphate (1-16:1, 2-16:1)  (vacuolar membrane)

1468. phosphatidate (1-16:1, 2-16:1) [endoplasmic reticulum membrane] SLIME rxn (r_4082)
   phosphatidate (1-16:1, 2-16:1) [endoplasmic reticulum membrane] => 0.64487 phosphatidate backbone [endoplasmic reticulum membrane] + 0.508826 C16:1 chain [cytoplasm]

1469. phosphatidate (1-18:0, 2-16:1) transport, cell envelope-ER membrane (r_3905)
   phosphatidate (1-18:0, 2-16:1) [cell envelope] <=> phosphatidate (1-18:0, 2-16:1) [endoplasmic reticulum membrane]

1470. phosphatidate (1-18:0, 2-16:1) transport, ER membrane-mitochondrial membrane (r_3761)
   phosphatidate (1-18:0, 2-16:1) [endoplasmic reticulum membrane] <=> phosphatidate (1-18:0, 2-16:1) [mitochondrial membrane]

1471. phosphatidate (1-18:0, 2-16:1) transport, ER membrane-Golgi membrane (r_3799)
   phosphatidate (1-18:0, 2-16:1) [endoplasmic reticulum membrane] <=> phosphatidate (1-18:0, 2-16:1) [Golgi membrane]

1472. PA phosphatase (1-18:0, 2-16:1), Golgi membrane (r_2364), EC 3.1.3.-, 3.1.3.4
   H2O + phosphatidate (1-18:0, 2-16:1) => phosphate + diglyceride (1-18:0, 2-16:1)  (Golgi membrane)
   Genes: LPP1

1473. PA kinase (1-18:0, 2-16:1), Golgi membrane (r_3334)
   phosphatidate (1-18:0, 2-16:1) + ATP <=> ADP + 1,2-diacylglycerol 3-diphosphate (1-18:0, 2-16:1)  (Golgi membrane)

1474. DGPP phosphatase (1-18:0, 2-16:1), Golgi membrane (r_3234), EC 3.1.3.-, 3.1.3.4
   H2O + 1,2-diacylglycerol 3-diphosphate (1-18:0, 2-16:1) => phosphate + phosphatidate (1-18:0, 2-16:1) + H+  (Golgi membrane)
   Genes: LPP1

1475. phosphatidate (1-18:0, 2-16:1) transport, ER membrane-vacuolar membrane (r_3831)
   phosphatidate (1-18:0, 2-16:1) [endoplasmic reticulum membrane] <=> phosphatidate (1-18:0, 2-16:1) [vacuolar membrane]

1476. PA kinase (1-18:0, 2-16:1), vacuolar membrane (r_3342)
   phosphatidate (1-18:0, 2-16:1) + ATP <=> ADP + 1,2-diacylglycerol 3-diphosphate (1-18:0, 2-16:1)  (vacuolar membrane)

1477. phosphatidate (1-18:0, 2-16:1) [endoplasmic reticulum membrane] SLIME rxn (r_4084)
   phosphatidate (1-18:0, 2-16:1) [endoplasmic reticulum membrane] => 0.67494 phosphatidate backbone [endoplasmic reticulum membrane] + 0.254413 C16:1 chain [cytoplasm] + 0.284483 C18:0 chain [cytoplasm]

1478. phosphatidate (1-18:1, 2-16:1) transport, cell envelope-ER membrane (r_3906)
   phosphatidate (1-18:1, 2-16:1) [cell envelope] <=> phosphatidate (1-18:1, 2-16:1) [endoplasmic reticulum membrane]

1479. phosphatidate (1-18:1, 2-16:1) transport, ER membrane-mitochondrial membrane (r_3762)
   phosphatidate (1-18:1, 2-16:1) [endoplasmic reticulum membrane] <=> phosphatidate (1-18:1, 2-16:1) [mitochondrial membrane]

1480. phosphatidate (1-18:1, 2-16:1) transport, ER membrane-Golgi membrane (r_3800)
   phosphatidate (1-18:1, 2-16:1) [endoplasmic reticulum membrane] <=> phosphatidate (1-18:1, 2-16:1) [Golgi membrane]

1481. PA phosphatase (1-18:1, 2-16:1), Golgi membrane (r_2366), EC 3.1.3.-, 3.1.3.4
   H2O + phosphatidate (1-18:1, 2-16:1) => phosphate + diglyceride (1-18:1, 2-16:1)  (Golgi membrane)
   Genes: LPP1

1482. PA kinase (1-18:1, 2-16:1), Golgi membrane (r_3335)
   phosphatidate (1-18:1, 2-16:1) + ATP <=> ADP + 1,2-diacylglycerol 3-diphosphate (1-18:1, 2-16:1)  (Golgi membrane)

1483. DGPP phosphatase (1-18:1, 2-16:1), Golgi membrane (r_3235), EC 3.1.3.-, 3.1.3.4
   H2O + 1,2-diacylglycerol 3-diphosphate (1-18:1, 2-16:1) => phosphate + phosphatidate (1-18:1, 2-16:1) + H+  (Golgi membrane)
   Genes: LPP1

1484. phosphatidate (1-18:1, 2-16:1) transport, ER membrane-vacuolar membrane (r_3832)
   phosphatidate (1-18:1, 2-16:1) [endoplasmic reticulum membrane] <=> phosphatidate (1-18:1, 2-16:1) [vacuolar membrane]

1485. PA kinase (1-18:1, 2-16:1), vacuolar membrane (r_3343)
   phosphatidate (1-18:1, 2-16:1) + ATP <=> ADP + 1,2-diacylglycerol 3-diphosphate (1-18:1, 2-16:1)  (vacuolar membrane)

1486. phosphatidate (1-18:1, 2-16:1) [endoplasmic reticulum membrane] SLIME rxn (r_4086)
   phosphatidate (1-18:1, 2-16:1) [endoplasmic reticulum membrane] => 0.672924 phosphatidate backbone [endoplasmic reticulum membrane] + 0.254413 C16:1 chain [cytoplasm] + 0.282467 C18:1 chain [cytoplasm]

1487. 1-phosphatidyl-1D-myo-inositol 4-phosphate (1-16:0, 2-16:1) transport, cell envelope-ER membrane (r_3911)
   1-phosphatidyl-1D-myo-inositol 4-phosphate (1-16:0, 2-16:1) [cell envelope] <=> 1-phosphatidyl-1D-myo-inositol 4-phosphate (1-16:0, 2-16:1) [endoplasmic reticulum membrane]

1488. 1-phosphatidyl-1D-myo-inositol 4-phosphate (1-16:1, 2-16:1) transport, cell envelope-ER membrane (r_3912)
   1-phosphatidyl-1D-myo-inositol 4-phosphate (1-16:1, 2-16:1) [cell envelope] <=> 1-phosphatidyl-1D-myo-inositol 4-phosphate (1-16:1, 2-16:1) [endoplasmic reticulum membrane]

1489. 1-phosphatidyl-1D-myo-inositol 4-phosphate (1-18:0, 2-16:1) transport, cell envelope-ER membrane (r_3913)
   1-phosphatidyl-1D-myo-inositol 4-phosphate (1-18:0, 2-16:1) [cell envelope] <=> 1-phosphatidyl-1D-myo-inositol 4-phosphate (1-18:0, 2-16:1) [endoplasmic reticulum membrane]

1490. 1-phosphatidyl-1D-myo-inositol 4-phosphate (1-18:1, 2-16:1) transport, cell envelope-ER membrane (r_3914)
   1-phosphatidyl-1D-myo-inositol 4-phosphate (1-18:1, 2-16:1) [cell envelope] <=> 1-phosphatidyl-1D-myo-inositol 4-phosphate (1-18:1, 2-16:1) [endoplasmic reticulum membrane]

1491. 1-phosphatidyl-1D-myo-inositol 4-phosphate (1-16:0, 2-18:1) transport, cell envelope-ER membrane (r_3915)
   1-phosphatidyl-1D-myo-inositol 4-phosphate (1-16:0, 2-18:1) [cell envelope] <=> 1-phosphatidyl-1D-myo-inositol 4-phosphate (1-16:0, 2-18:1) [endoplasmic reticulum membrane]

1492. 1-phosphatidyl-1D-myo-inositol 4-phosphate (1-16:1, 2-18:1) transport, cell envelope-ER membrane (r_3916)
   1-phosphatidyl-1D-myo-inositol 4-phosphate (1-16:1, 2-18:1) [cell envelope] <=> 1-phosphatidyl-1D-myo-inositol 4-phosphate (1-16:1, 2-18:1) [endoplasmic reticulum membrane]

1493. 1-phosphatidyl-1D-myo-inositol 4-phosphate (1-18:0, 2-18:1) transport, cell envelope-ER membrane (r_3917)
   1-phosphatidyl-1D-myo-inositol 4-phosphate (1-18:0, 2-18:1) [cell envelope] <=> 1-phosphatidyl-1D-myo-inositol 4-phosphate (1-18:0, 2-18:1) [endoplasmic reticulum membrane]

1494. 1-phosphatidyl-1D-myo-inositol 4-phosphate (1-18:1, 2-18:1) transport, cell envelope-ER membrane (r_3918)
   1-phosphatidyl-1D-myo-inositol 4-phosphate (1-18:1, 2-18:1) [cell envelope] <=> 1-phosphatidyl-1D-myo-inositol 4-phosphate (1-18:1, 2-18:1) [endoplasmic reticulum membrane]

1495. 1-phosphatidyl-1D-myo-inositol 4,5-bisphosphate (1-16:0, 2-16:1) transport, cell envelope-ER membrane (r_3919)
   1-phosphatidyl-1D-myo-inositol 4,5-bisphosphate (1-16:0, 2-16:1) [cell envelope] <=> 1-phosphatidyl-1D-myo-inositol 4,5-bisphosphate (1-16:0, 2-16:1) [endoplasmic reticulum membrane]

1496. 1-phosphatidyl-1D-myo-inositol 4,5-bisphosphate (1-16:1, 2-16:1) transport, cell envelope-ER membrane (r_3920)
   1-phosphatidyl-1D-myo-inositol 4,5-bisphosphate (1-16:1, 2-16:1) [cell envelope] <=> 1-phosphatidyl-1D-myo-inositol 4,5-bisphosphate (1-16:1, 2-16:1) [endoplasmic reticulum membrane]

1497. 1-phosphatidyl-1D-myo-inositol 4,5-bisphosphate (1-18:0, 2-16:1) transport, cell envelope-ER membrane (r_3921)
   1-phosphatidyl-1D-myo-inositol 4,5-bisphosphate (1-18:0, 2-16:1) [cell envelope] <=> 1-phosphatidyl-1D-myo-inositol 4,5-bisphosphate (1-18:0, 2-16:1) [endoplasmic reticulum membrane]

1498. 1-phosphatidyl-1D-myo-inositol 4,5-bisphosphate (1-18:1, 2-16:1) transport, cell envelope-ER membrane (r_3922)
   1-phosphatidyl-1D-myo-inositol 4,5-bisphosphate (1-18:1, 2-16:1) [cell envelope] <=> 1-phosphatidyl-1D-myo-inositol 4,5-bisphosphate (1-18:1, 2-16:1) [endoplasmic reticulum membrane]